Pathway: Ascorbate and aldarate metabolism - Mycobacterium sp. MOTT36Y
KEGG pathway mmm00053
Organism: Mycobacterium sp. MOTT36Y (Prokaryotes > Bacteria > Actinomycetota > Mycobacterium)
Derived from the reference map by orthology, which does not show that the pathway is active here.
Class: Metabolism > Carbohydrate metabolism

UDP-GlcA/GalA biosynthesis, UDP-Glc => UDP-GlcA => UDP-GalA (module M00999, complete in this genome):
1. UDP-glucose => UDP-glucuronate. UDP-glucose + H2O + 2 NAD+ <=> UDP-glucuronate + 2 NADH + 2 H+ (R00286, EC 1.1.1.22). Catalysed by UDPglucose 6-dehydrogenase: W7S_23735.
2. UDP-glucuronate <=> UDP-D-galacturonate (R01385, EC 5.1.3.6). Catalysed by UDP-glucuronate 4-epimerase: W7S_03855, W7S_12615.

Further reactions:
- L-Galactose => L-Galactono-1,4-lactone. L-Galactose + NAD+ <=> L-Galactono-1,4-lactone + NADH + H+ (R07675, EC 1.1.1.122). Catalysed by D-threo-aldose 1-dehydrogenase: W7S_05030.
- D-Glucuronolactone <=> D-Glucarate. D-Glucuronolactone + NAD+ + 2 H2O <=> D-Glucarate + NADH + H+ (R02957, EC 1.2.1.3). Catalysed by aldehyde dehydrogenase (NAD+): W7S_02970, W7S_03920, W7S_04005, W7S_05780, W7S_06085, W7S_07225, W7S_08335, W7S_08775, W7S_08945, W7S_16945, W7S_24370, W7S_24905, W7S_25190.
- 2,5-Dioxopentanoate <=> 2-Oxoglutarate. 2,5-Dioxopentanoate + NADP+ + H2O <=> 2-Oxoglutarate + NADPH + H+ (R00264, EC 1.2.1.3). Catalysed by aldehyde dehydrogenase (NAD+): W7S_02970, W7S_03920, W7S_04005, W7S_05780, W7S_06085, W7S_07225, W7S_08335, W7S_08775, W7S_08945, W7S_16945, W7S_24370, W7S_24905, W7S_25190.

Modules complete in this genome:
- UDP-GlcA/GalA biosynthesis, UDP-Glc => UDP-GlcA => UDP-GalA (M00999)
